# Valine, leucine and isoleucine biosynthesis - Mannheimia haemolytica USDA-ARS-USMARC-184
KEGG pathway mhat00290
Organism: Mannheimia haemolytica USDA-ARS-USMARC-184 (Prokaryotes > Bacteria > other Gammaproteobacteria > Mannheimia)
Derived from the reference map by orthology, which does not show that the pathway is active here.
Class: Metabolism > Amino acid metabolism

Valine/isoleucine biosynthesis, pyruvate => valine / 2-oxobutanoate => isoleucine (module M00019, complete in this genome)
(1) Pyruvate => (S)-2-Acetolactate. (S)-2-Acetolactate + CO2 <=> 2 Pyruvate (R00226, EC 2.2.1.6). Catalysed by acetolactate synthase I/II/III large subunit: ilvG (B824_21170), B824_13420; acetolactate synthase I/III small subunit: ilvN (B824_13430); acetolactate synthase II small subunit: ilvM (B824_21180).
(2) (S)-2-Acetolactate <=> 3-Hydroxy-3-methyl-2-oxobutanoic acid (R05071, EC 1.1.1.86). Catalysed by ketol-acid reductoisomerase: ilvC (B824_22880).
(3) 3-Hydroxy-3-methyl-2-oxobutanoic acid <=> (R)-2,3-Dihydroxy-3-methylbutanoate. (R)-2,3-Dihydroxy-3-methylbutanoate + NADP+ <=> 3-Hydroxy-3-methyl-2-oxobutanoic acid + NADPH + H+ (R04440, EC 1.1.1.86). Catalysed by ketol-acid reductoisomerase: ilvC.
* Alternative to steps 2-3: (S)-2-Acetolactate => (R)-2,3-Dihydroxy-3-methylbutanoate. (R)-2,3-Dihydroxy-3-methylbutanoate + NADP+ <=> (S)-2-Acetolactate + NADPH + H+ (R04439, EC 1.1.1.86). Catalysed by ketol-acid reductoisomerase: ilvC.
(4) (R)-2,3-Dihydroxy-3-methylbutanoate => 3-Methyl-2-oxobutanoic acid. (R)-2,3-Dihydroxy-3-methylbutanoate <=> 3-Methyl-2-oxobutanoic acid + H2O (R04441, EC 4.2.1.9). Catalysed by dihydroxy-acid dehydratase: ilvD (B824_8180).
(5) 3-Methyl-2-oxobutanoic acid => L-Valine. L-Valine + 2-Oxoglutarate <=> 3-Methyl-2-oxobutanoic acid + L-Glutamate (R01214, EC 2.6.1.42). Catalysed by branched-chain amino acid aminotransferase: B824_18830.
(6) New starting compound: 2-Oxobutanoate => (S)-2-Aceto-2-hydroxybutanoate. Pyruvate + 2-Oxobutanoate <=> (S)-2-Aceto-2-hydroxybutanoate + CO2 (R08648, EC 2.2.1.6). Catalysed by acetolactate synthase I/II/III large subunit: ilvG, B824_13420; acetolactate synthase I/III small subunit: ilvN; acetolactate synthase II small subunit: ilvM.
(7) (S)-2-Aceto-2-hydroxybutanoate <=> (R)-3-Hydroxy-3-methyl-2-oxopentanoate (R05069, EC 1.1.1.86). Catalysed by ketol-acid reductoisomerase: ilvC.
(8) (R)-3-Hydroxy-3-methyl-2-oxopentanoate <=> (R)-2,3-Dihydroxy-3-methylpentanoate. (R)-2,3-Dihydroxy-3-methylpentanoate + NADP+ <=> (R)-3-Hydroxy-3-methyl-2-oxopentanoate + NADPH + H+ (R05068, EC 1.1.1.86). Catalysed by ketol-acid reductoisomerase: ilvC.
(9) (R)-2,3-Dihydroxy-3-methylpentanoate => (S)-3-Methyl-2-oxopentanoic acid. (R)-2,3-Dihydroxy-3-methylpentanoate <=> (S)-3-Methyl-2-oxopentanoic acid + H2O (R05070, EC 4.2.1.9). Catalysed by dihydroxy-acid dehydratase: ilvD.
(10) (S)-3-Methyl-2-oxopentanoic acid => L-Isoleucine. L-Isoleucine + 2-Oxoglutarate <=> (S)-3-Methyl-2-oxopentanoic acid + L-Glutamate (R02199, EC 2.6.1.42). Catalysed by branched-chain amino acid aminotransferase: B824_18830.

Leucine biosynthesis, 2-oxoisovalerate => 2-oxoisocaproate (module M00432, complete in this genome)
(1) 3-Methyl-2-oxobutanoic acid + Acetyl-CoA => alpha-Isopropylmalate. alpha-Isopropylmalate + CoA <=> Acetyl-CoA + 3-Methyl-2-oxobutanoic acid + H2O (R01213, EC 2.3.3.13). Catalysed by 2-isopropylmalate synthase: leuA (B824_9070).
(2) alpha-Isopropylmalate <=> (2R,3S)-3-Isopropylmalate. alpha-Isopropylmalate <=> 2-Isopropylmaleate + H2O (R03968, EC 4.2.1.33). Catalysed by 3-isopropylmalate/(R)-2-methylmalate dehydratase large subunit: leuC (B824_21520); 3-isopropylmalate/(R)-2-methylmalate dehydratase small subunit: leuD (B824_21530). Then: (2R,3S)-3-Isopropylmalate <=> 2-Isopropylmaleate + H2O (R04001, EC 4.2.1.33). Catalysed by 3-isopropylmalate/(R)-2-methylmalate dehydratase large subunit: leuC; 3-isopropylmalate/(R)-2-methylmalate dehydratase small subunit: leuD.
(3) (2R,3S)-3-Isopropylmalate => 4-Methyl-2-oxopentanoate. (2R,3S)-3-Isopropylmalate + NAD+ <=> (2S)-2-Isopropyl-3-oxosuccinate + NADH + H+ (R04426, EC 1.1.1.85). Catalysed by 3-isopropylmalate dehydrogenase: leuB (B824_11830). Then: 4-Methyl-2-oxopentanoate + CO2 <=> (2S)-2-Isopropyl-3-oxosuccinate (R01652). Non-enzymatic.

Isoleucine biosynthesis, pyruvate => 2-oxobutanoate (module M00535, partly present)
(1) Pyruvate => (R)-2-Methylmalate. Reaction R07399. No gene is listed for this step.
(2) (R)-2-Methylmalate => 2-Methylmaleate. (R)-2-Methylmalate <=> 2-Methylmaleate + H2O (R03896, EC 4.2.1.35). Catalysed by 3-isopropylmalate/(R)-2-methylmalate dehydratase large subunit: leuC; 3-isopropylmalate/(R)-2-methylmalate dehydratase small subunit: leuD.
(3) 2-Methylmaleate => D-erythro-3-Methylmalate. 2-Methylmaleate + H2O <=> D-erythro-3-Methylmalate (R03898, EC 4.2.1.35). Catalysed by 3-isopropylmalate/(R)-2-methylmalate dehydratase large subunit: leuC; 3-isopropylmalate/(R)-2-methylmalate dehydratase small subunit: leuD.
(4) D-erythro-3-Methylmalate => 2-Oxobutanoate. 2-Oxobutanoate + CO2 + NADH + H+ <=> D-erythro-3-Methylmalate + NAD+ (R00994, EC 1.1.1.85). Catalysed by 3-isopropylmalate dehydrogenase: leuB.

Further reactions
* L-Threonine => 2-Oxobutanoate. L-Threonine <=> 2-Oxobutanoate + Ammonia (R00996, EC 4.3.1.19). Catalysed by threonine dehydratase: ilvA (B824_22270).
* 3-Methyl-2-oxobutanoic acid <=> L-Valine. L-Valine + Pyruvate <=> 3-Methyl-2-oxobutanoic acid + L-Alanine (R01215, EC 2.6.1.66). Catalysed by alanine-synthesizing transaminase: B824_18280.
* L-Leucine <=> 4-Methyl-2-oxopentanoate. L-Leucine + 2-Oxoglutarate <=> 4-Methyl-2-oxopentanoate + L-Glutamate (R01090, EC 2.6.1.42). Catalysed by branched-chain amino acid aminotransferase: B824_18830.

Compounds on the reference map, across all species
Pyruvate; Acetyl-CoA; 2-Oxobutanoate; L-Leucine; 3-Methyl-2-oxobutanoic acid; L-Valine; L-Threonine; 4-Methyl-2-oxopentanoate; L-Isoleucine; (S)-3-Methyl-2-oxopentanoic acid; 2-Methylmaleate; alpha-Isopropylmalate; (R)-2-Methylmalate; 2-Isopropylmaleate; 3-Hydroxy-3-methyl-2-oxobutanoic acid; (2S)-2-Isopropyl-3-oxosuccinate; (R)-2,3-Dihydroxy-3-methylbutanoate; (2R,3S)-3-Isopropylmalate; (S)-2-Aceto-2-hydroxybutanoate; (R)-2,3-Dihydroxy-3-methylpentanoate; (S)-2-Acetolactate; D-erythro-3-Methylmalate; (R)-3-Hydroxy-3-methyl-2-oxopentanoate

Modules complete in this genome
* Valine/isoleucine biosynthesis, pyruvate => valine / 2-oxobutanoate => isoleucine (M00019)
* Isoleucine biosynthesis, threonine => 2-oxobutanoate => isoleucine (M00570)
* Leucine biosynthesis, 2-oxoisovalerate => 2-oxoisocaproate (M00432)

Related pathways
* Glycine, serine and threonine metabolism; Valine, leucine and isoleucine degradation; Pyruvate metabolism
